AGORA2 Pseudomonas putida B6 2, a genome-scale metabolic model of Pseudomonas putida B6 2: subsystems with one or two reactions
Reactions are grouped by the subsystem they have in other AGORA2 strains.

1. Salicylate hydroxylase (EC 1.14.13.1)
   1-Hydroxy-2-naphthoate + 2 H+ + NADH + O2 → 1,2-Naphthalenediol + CO2 + H2O + NAD+  (cytoplasm)
   Genes: KKK_RS20665 or KKK_RS06130 or KKK_RS05280
2. salicylate,NADH:oxygen oxidoreductase (1-hydroxylating, decarboxylating), EC 1.14.13.1
   H+ + NADH + O2 + Salicylic acid, o-Hydroxybenzoic acid → Catechol + CO2 + H2O + NAD+  (cytoplasm)
   Genes: KKK_RS05280 or KKK_RS20665 or KKK_RS06130
Subsystem: Polycyclic aromatic hydrocarbon degradation

1. 3-Hydroxypropionyl-CoA hydro-lyase
   3-hydroxypropanoyl-CoA(4-) ⇌ H2O + acryloyl-CoA(4-)  (cytoplasm)
   Genes: KKK_RS20520 or KKK_RS17480 or KKK_RS17040 or KKK_RS06430 or KKK_RS06400
Subsystem: Carbon fixation pathways in prokaryotes

1. 2 aminoethylphosphonate pyruvate transaminase, EC 2.6.1.37
   (2-Aminoethyl)phosphonate + Pyruvate → L-alanine + Phosphonoacetaldehyde  (cytoplasm)
   Genes: KKK_RS16660
Subsystem: Phosphonate and phosphinate metabolism

1. Acylamide aminohydrolase, EC 3.5.1.4
   Benzamide + H2O → benzoate + Ammonium  (cytoplasm)
   Genes: KKK_RS28065 or KKK_RS11485 or KKK_RS06955 or KKK_RS01255
Subsystem: Aminobenzoate degradation

1. Benzamide diffusion extracellular to periplasm
   Benzamide [extracellular] ⇌ Benzamide [periplasm]
2. Indole-3-pyruvate decarboxylase, EC 4.1.1.43, 4.1.1.74
   H+ + Indolepyruvate ⇌ CO2 + indol-3-ylacetaldehyde  (cytoplasm)
   Genes: KKK_RS15195
Subsystem: Transport, extracellular

1. Glucose-1-Phosphate Thymidylyltransferase, EC 2.7.7.24
   dTTP + D-Glucose 1-phosphate + H+ → dTDP-glucose(2-) + Diphosphate  (cytoplasm)
   Genes: KKK_RS18705
2. DTDPglucose 4, 6-Dehydratase, EC 4.2.1.46
   dTDP-glucose(2-) → dTDP-4-dehydro-6-deoxy-alpha-D-glucose(2-) + H2O  (cytoplasm)
   Genes: KKK_RS13930 or KKK_RS18695
Subsystem: Nucleotide sugar metabolism

1. UTP-Glucose-1-Phosphate Uridylyltransferase, EC 2.7.7.9
   D-Glucose 1-phosphate + H+ + UTP ⇌ Diphosphate + UDPglucose  (cytoplasm)
   Genes: KKK_RS05875
2. UDPglucose 4-Epimerase, EC 5.1.3.2
   UDPglucose ⇌ UDP-D-galactose(2-)  (cytoplasm)
   Genes: KKK_RS06100 or KKK_RS12015 or KKK_RS18625 or KKK_RS06060 or KKK_RS13045 or KKK_RS01965
Subsystem: Galactose metabolism

1. D-Glucuronolactone:NAD+ Oxidoreductase, EC 1.2.1.3
   D-glucurono-6,3-lactone + 2 H2O + NAD+ → D-glucarate(2-) + 3 H+ + NADH  (cytoplasm)
   Genes: KKK_RS15060
Subsystem: Vitamin C metabolism

1. glutamyl-tRNA reductase, EC 1.2.1.70
   L-Glutamyl-tRNA(Glu) + H+ + NADPH → L-Glutamate 1-semialdehyde + NADP+ + tRNA (Glu)  (cytoplasm)
   Genes: KKK_RS28750
2. Glutamyl-tRNA synthetase, EC 6.1.1.17
   ATP + L-glutamate + tRNA (Glu) → AMP + L-Glutamyl-tRNA(Glu) + Diphosphate  (cytoplasm)
   Genes: KKK_RS17955
Subsystem: tRNA Charging

1. Carboxylic Acid Dissociation, EC 4.2.1.1
   CO2 + H2O ⇌ H+ + Bicarbonate  (cytoplasm)
   Genes: KKK_RS02790
Subsystem: Miscellaneous

1. Cystathionine Gamma-Lyase, EC 4.4.1.1
   H2O + selenomethionine ⇌ 2-Oxobutanoate + Methaneselenol + Ammonium  (cytoplasm)
   Genes: 1081940.5.1305.peg
2. Selenophosphate Synthase, EC 2.7.9.3
   ATP + H2O + Selenide → AMP + phosphate + Selenophosphate  (cytoplasm)
   Genes: KKK_RS28315
Subsystem: Selenoamino acid metabolism

1. isochorismatase, EC 3.3.2.1
   H2O + Isochorismate → 2,3-Dihydro-2,3-dihydroxybenzoate + Pyruvate  (cytoplasm)
   Genes: KKK_RS05945 or KKK_RS18520 or KKK_RS16550
Subsystem: Biosynthesis of siderophore group nonribosomal peptides

1. phosphonoacetaldehyde hydrolase, EC 3.11.1.1
   H2O + Phosphonoacetaldehyde → Acetaldehyde + phosphate  (cytoplasm)
   Genes: KKK_RS16665
Subsystem: Aminophosphonate metabolism

1. Inorganic Diphosphatase, EC 3.6.1.1
   H2O + Diphosphate → H+ + 2 phosphate  (cytoplasm)
   Genes: KKK_RS03840
Subsystem: Oxidative phosphorylation

1. RE1944, EC 2.3.1.65
   ATP + Lipoate ⇌ lipoyl-AMP(1-) + Diphosphate  (cytoplasm)
   Genes: KKK_RS01515
Subsystem: Lipoate metabolism